GCF_001425355 (apachecolab/GEM-Generation-Pipeline): Riboflavin metabolism
Organism: an organism or community that the file does not name
3 reactions and 5 genes.
The model file names no subsystems; reactions are grouped by the subsystem or pathway that their identifiers have in BiGG, VMH, KEGG or MetaCyc, so a group may be only a fragment of its pathway.

1. Acid phosphatase (FMN) (ACP1_FMN), EC 3.1.3.102, 3.1.3.2
   FMN C17H19N4O9P + H2O -> Phosphate + Riboflavin C17H20N4O6  (cytosol)
   Genes: WP_055978935.1 or WP_055980084.1 or WP_055985792.1
   Rhea 35587, 35588; KEGG R00548; MetaNetX MNXR95393

2. GTP cyclohydrolase II (GTPCII)
   GTP + 3 H2O -> 2 5 Diamino 6 hydroxy 4 5 phosphoribosylamino pyrimidine + Formate + 2 H+ + Diphosphate  (cytosol)
   Genes: WP_055984250.1
   MetaNetX MNXR100454

3. Diaminohydroxyphosphoribosylaminopyrimidine deaminase (DHPPDA)
   2 5 Diamino 6 hydroxy 4 5 phosphoribosylamino pyrimidine + H2O + H+ -> 5-Amino-6-(5'-phosphoribosylamino)uracil + Ammonium  (cytosol)
   Genes: WP_055982348.1
   MetaNetX MNXR97430